Path2Models BMID000000141047: Lysine degradation
Organism: Bifidobacterium bifidum (strain PRL2010)
2 reactions and 2 genes.
The model assigns no subsystems; reactions are grouped by the KEGG pathway of their KEGG reaction, so a group may be only a fragment of its pathway. Arrows are two-way because the pipeline did not curate directions.

1. L-2-aminoadipate:2-oxoglutarate aminotransferase (MNXR30562_i), EC 2.6.1.39
   2-oxoglutarate + L-2-aminoadipate <=> 2-oxoadipate(2-) + L-glutamate  (intracellular)
   Genes: MetaCyc_GHBC_324_MONOMER

2. L-lysine carboxy-lyase (cadaverine-forming) (MNXR3346_i), EC 4.1.1.18
   H(+) + L-lysinium(1+) <=> CO(2) + cadaverine  (intracellular)
   Genes: MetaCyc_GHBC_1179_MONOMER